One subsystem of Path2Models BMID000000141160, a genome-scale metabolic model of Campylobacter hominis (strain ATCC BAA-381 / LMG 19568 / NCTC 13146 / CH001A): 13 reactions and 17 genes.
The model assigns no subsystems; reactions are grouped by the KEGG pathway of their KEGG reaction, so a group may be only a fragment of its pathway. Arrows are two-way because the pipeline did not curate directions.

reaction | equation | compartment | EC | gene rule | PMID
D-fructose-1,6-bisphosphate D-glyceraldehyde-3-phosphate-lyase (glycerone-phosphate-forming) | D-fructofuranose 1,6-bisphosphate(4-) <-> D-glyceraldehyde 3-phosphate + glycerone phosphate | intracellular | 4.1.2.13 | CHAB381_1220 or MetaCyc_GHCX_1224_MONOMER | -
Sedoheptulose-7-phosphate:D-glyceraldehyde-3-phosphate glycolaldehyde transferase | sedoheptulose 7-phosphate(2-) + D-glyceraldehyde 3-phosphate <-> D-xylulose 5-phosphate(2-) + D-ribose 5-phosphate | intracellular | 2.2.1.1 | CHAB381_0202 or MetaCyc_GHCX_204_MONOMER | -
ATP:D-ribose-5-phosphate diphosphotransferase | H(+) + AMP + 5-phosphoribosyl diphosphate <-> ATP + D-ribose 5-phosphate | intracellular | 2.7.6.1 | CHAB381_1256 or MetaCyc_GHCX_1260_MONOMER | -
D-ribose-5-phosphate aldose-ketose-isomerase | D-ribulose 5-phosphate(2-) <-> D-ribose 5-phosphate | intracellular | 5.3.1.20, 5.3.1.6 | CHAB381_1042 or MetaCyc_GHCX_1046_MONOMER | -
D-Ribose 1,5-phosphomutase | alpha-D-ribose 1-phosphate(2-) <-> D-ribose 5-phosphate | intracellular | 5.4.2.2, 5.4.2.7 | CHAB381_0418 | -
D-Ribulose-5-phosphate 3-epimerase | D-xylulose 5-phosphate(2-) <-> D-ribulose 5-phosphate(2-) | intracellular | 5.1.3.1 | CHAB381_0769 or MetaCyc_GHCX_774_MONOMER | -
D-Fructose 6-phosphate:D-glyceraldehyde-3-phosphate glycolaldehyde transferase | D-xylulose 5-phosphate(2-) + D-erythrose 4-phosphate(2-) <-> D-glyceraldehyde 3-phosphate + beta-D-fructofuranose 6-phosphate(2-) | intracellular | 2.2.1.1 | CHAB381_0202 or MetaCyc_GHCX_204_MONOMER | -
sedoheptulose-7-phosphate:D-glyceraldehyde-3-phosphate glyceronetransferase | D-erythrose 4-phosphate(2-) + beta-D-fructofuranose 6-phosphate(2-) <-> sedoheptulose 7-phosphate(2-) + D-glyceraldehyde 3-phosphate | intracellular | 2.2.1.2 | CHAB381_1306 or MetaCyc_GHCX_1310_MONOMER | -
D-Fructose-1,6-bisphosphate 1-phosphohydrolase | H2O + D-fructofuranose 1,6-bisphosphate(4-) <-> beta-D-fructofuranose 6-phosphate(2-) + phosphate | intracellular | 3.1.3.11 | CHAB381_0729 or MetaCyc_GHCX_734_MONOMER | -
alpha-D-Glucose 6-phosphate ketol-isomerase | beta-D-fructofuranose 6-phosphate(2-) <-> alpha-D-glucose 6-phosphate(2-) | intracellular | 5.3.1.9 | CHAB381_0522 or MetaCyc_GHCX_527_MONOMER | -
alpha-D-Glucose 6-phosphate ketol-isomerase | alpha-D-glucose 6-phosphate(2-) <-> beta-D-glucose 6-phosphate(2-) | intracellular | 5.1.3.15, 5.3.1.9 | CHAB381_0522 | -
ATP:D-fructose-6-phosphate 1-phosphotransferase | H(+) + D-fructofuranose 1,6-bisphosphate(4-) + ADP <-> ATP + beta-D-fructofuranose 6-phosphate(2-) | intracellular | 2.7.1.11 | CHAB381_0729 | -
ADP:D-fructose-6-phosphate 1-phosphotransferase | H(+) + AMP + D-fructofuranose 1,6-bisphosphate(4-) <-> ADP + beta-D-fructofuranose 6-phosphate(2-) | intracellular | 2.7.1.146 | CHAB381_0729 | -

Genes: CHAB381_1220, MetaCyc_GHCX_1224_MONOMER, CHAB381_0729, MetaCyc_GHCX_734_MONOMER, CHAB381_0522, MetaCyc_GHCX_527_MONOMER, CHAB381_1256, MetaCyc_GHCX_1260_MONOMER, CHAB381_0202, MetaCyc_GHCX_204_MONOMER, CHAB381_1042, MetaCyc_GHCX_1046_MONOMER, CHAB381_0769, MetaCyc_GHCX_774_MONOMER, CHAB381_1306, MetaCyc_GHCX_1310_MONOMER, CHAB381_0418

Subsystem: Pentose phosphate pathway